# Microbial metabolism in diverse environments - Methylobacterium sp. 4-46 (part 2 of 3)
KEGG pathway met01120
Organism: Methylobacterium sp. 4-46 (Prokaryotes > Bacteria > Alphaproteobacteria > Methylobacterium)
Derived from the reference map by orthology, which does not show that the pathway is active here.

## Further reactions
  3-Methylbenzaldehyde <=> m-Methylbenzoate. 3-Methylbenzaldehyde + NADP+ + H2O <=> m-Methylbenzoate + NADPH + H+ (R05664, EC 1.2.1.28). Catalysed by benzaldehyde dehydrogenase (NAD): M446_3479.
  5-Carboxy-2-pentenoyl-CoA <=> (3S)-3-Hydroxyadipyl-CoA. 5-Carboxy-2-pentenoyl-CoA + H2O <=> (3S)-3-Hydroxyadipyl-CoA (R06942, EC 4.2.1.17). Catalysed by enoyl-CoA hydratase: M446_4606; 3-hydroxyacyl-CoA dehydrogenase / enoyl-CoA hydratase / 3-hydroxybutyryl-CoA epimerase: M446_3281.
  (3S)-3-Hydroxyadipyl-CoA <=> 3-Oxoadipyl-CoA. (3S)-3-Hydroxyadipyl-CoA + NAD+ <=> 3-Oxoadipyl-CoA + NADH + H+ (R06941, EC 1.1.1.157, 1.1.1.35). Catalysed by 3-hydroxybutyryl-CoA dehydrogenase: M446_2005, M446_3297; 3-hydroxyacyl-CoA dehydrogenase / enoyl-CoA hydratase / 3-hydroxybutyryl-CoA epimerase: M446_3281.
  3-Oxoadipyl-CoA <=> Succinyl-CoA. Succinyl-CoA + Acetyl-CoA <=> CoA + 3-Oxoadipyl-CoA (R00829, EC 2.3.1.16, 2.3.1.174). Catalysed by acetyl-CoA acyltransferase: M446_0235; 3-oxoadipyl-CoA thiolase: M446_2398.
  CO2 <=> Formylmethanofuran. Formylmethanofuran + 2 Oxidized ferredoxin + H2O <=> Methanofuran + 2 Reduced ferredoxin + CO2 + 2 H+ (R03015, EC 1.2.7.12). Catalysed by formylmethanofuran dehydrogenase subunit A: M446_5775; formylmethanofuran dehydrogenase subunit B: M446_5776; formylmethanofuran dehydrogenase subunit C: M446_5773.
  Formylmethanofuran <=> 5-Formyl-5,6,7,8-tetrahydromethanopterin. Formylmethanofuran + 5,6,7,8-Tetrahydromethanopterin <=> Methanofuran + 5-Formyl-5,6,7,8-tetrahydromethanopterin (R03390, EC 2.3.1.101). Catalysed by formylmethanofuran--tetrahydromethanopterin N-formyltransferase: M446_5774.
  5-Formyl-5,6,7,8-tetrahydromethanopterin <=> 5,10-Methenyltetrahydromethanopterin. 5,10-Methenyltetrahydromethanopterin + H2O <=> 5-Formyl-5,6,7,8-tetrahydromethanopterin + H+ (R03464, EC 3.5.4.27). Catalysed by methenyltetrahydromethanopterin cyclohydrolase: M446_5780.
  Acetate <=> Acetyl-CoA. ATP + Acetate + CoA <=> AMP + Diphosphate + Acetyl-CoA (R00235, EC 6.2.1.1). Catalysed by acetyl-CoA synthetase: M446_2199, M446_2952.
  Formate + Tetrahydrofolate <=> 10-Formyltetrahydrofolate. Tetrahydrofolate + Formate + ATP <=> ADP + Orthophosphate + 10-Formyltetrahydrofolate (R00943, EC 6.3.4.3). Catalysed by formate--tetrahydrofolate ligase: M446_3236.
  5,10-Methenyltetrahydrofolate <=> 5,10-Methylenetetrahydrofolate. 5,10-Methylenetetrahydrofolate + NADP+ <=> 5,10-Methenyltetrahydrofolate + NADPH (R01220, EC 1.5.1.5). Catalysed by methylenetetrahydrofolate/methylenetetrahydromethanopterin dehydrogenase (NADP+): M446_6554.
  5,10-Methylenetetrahydrofolate <=> 5-Methyltetrahydrofolate. 5-Methyltetrahydrofolate + NAD+ <=> 5,10-Methylenetetrahydrofolate + NADH + H+ (R07168, EC 1.5.1.54). Catalysed by methylenetetrahydrofolate reductase (NADH): M446_4365.
  (2R)-3-Sulfolactate <=> 3-Sulfopyruvate. (2R)-3-Sulfolactate + NAD+ <=> 3-Sulfopyruvate + NADH + H+ (R07136, EC 1.1.1.37). Catalysed by malate dehydrogenase: M446_2161.
  L-Aspartate <=> 4-Phospho-L-aspartate. ATP + L-Aspartate <=> ADP + 4-Phospho-L-aspartate (R00480, EC 2.7.2.4). Catalysed by aspartate kinase: M446_4746.
  4-Phospho-L-aspartate <=> L-Aspartate 4-semialdehyde. L-Aspartate 4-semialdehyde + Orthophosphate + NADP+ <=> 4-Phospho-L-aspartate + NADPH + H+ (R02291, EC 1.2.1.11). Catalysed by aspartate-semialdehyde dehydrogenase: M446_3185.
  2-Dehydro-3-deoxy-D-gluconate <=> 2-Dehydro-3-deoxy-6-phospho-D-gluconate. ATP + 2-Dehydro-3-deoxy-D-gluconate <=> ADP + 2-Dehydro-3-deoxy-6-phospho-D-gluconate (R01541, EC 2.7.1.45). Catalysed by 2-dehydro-3-deoxygluconokinase: M446_3070.
  3-Oxopropanoate <=> Acetyl-CoA. 3-Oxopropanoate + CoA + NAD+ <=> Acetyl-CoA + CO2 + NADH + H+ (R00705, EC 1.2.1.18, 1.2.1.27). Catalysed by malonate-semialdehyde dehydrogenase (acetylating) / methylmalonate-semialdehyde dehydrogenase: M446_1138, M446_2475.
  3-Oxopropanoate <=> Acetyl-CoA. 3-Oxopropanoate + CoA + NADP+ <=> Acetyl-CoA + CO2 + NADPH + H+ (R00706, EC 1.2.1.18). Catalysed by malonate-semialdehyde dehydrogenase (acetylating) / methylmalonate-semialdehyde dehydrogenase: M446_1138, M446_2475.
  Oxaloacetate <=> Phosphoenolpyruvate. ATP + Oxaloacetate <=> ADP + Phosphoenolpyruvate + CO2 (R00341, EC 4.1.1.49). Catalysed by phosphoenolpyruvate carboxykinase (ATP): M446_0223.
  Benzaldehyde <=> Benzoate. Benzaldehyde + NAD+ + H2O <=> Benzoate + NADH + H+ (R01419, EC 1.2.1.28). Catalysed by benzaldehyde dehydrogenase (NAD): M446_3479.
  Nitrate <=> Nitrite. Nitrate + Hydroquinone <=> Nitrite + Quinone + H2O (R09497, EC 1.7.5.1). Catalysed by nitrate reductase / nitrite oxidoreductase, alpha subunit: M446_5684; nitrate reductase / nitrite oxidoreductase, beta subunit: M446_5683; nitrate reductase gamma subunit: M446_5681.
  Methanol <=> Formaldehyde. Methanol + 2 Ferricytochrome cL <=> Formaldehyde + 2 Ferrocytochrome cL + 2 H+ (R01146, EC 1.1.2.10). Catalysed by lanthanide-dependent methanol dehydrogenase: M446_2082, M446_2994, M446_5752.
  Thiosulfate <=> Sulfate. Thiosulfate + 5 H2O + 8 Ferricytochrome c <=> 2 Sulfate + 8 Ferrocytochrome c + 10 H+ (R10151). Catalysed by L-cysteine S-thiosulfotransferase: M446_0143, putative diheme cytochrome c (M446_6959); L-cysteine S-thiosulfotransferase: M446_0146, M446_6956; S-sulfosulfanyl-L-cysteine sulfohydrolase: M446_0141; sulfane dehydrogenase subunit SoxC: M446_0148; sulfur-oxidizing protein SoxY: M446_0145, M446_5759, M446_6957; sulfur-oxidizing protein SoxZ: M446_0144, M446_6958; S-disulfanyl-L-cysteine oxidoreductase SoxD: M446_0147.
  Hydrogen sulfide <=> Sulfur. Hydrogen sulfide + 2 Ferricytochrome c <=> Sulfur + 2 Ferrocytochrome c + 2 H+ (R09499, EC 1.8.2.3). Catalysed by sulfide dehydrogenase [flavocytochrome c] flavoprotein chain: M446_3049; cytochrome subunit of sulfide dehydrogenase: M446_3048.
  (Z)-But-2-ene-1,2,3-tricarboxylate <=> (2S,3R)-3-Hydroxybutane-1,2,3-tricarboxylate. (2S,3R)-3-Hydroxybutane-1,2,3-tricarboxylate <=> (Z)-But-2-ene-1,2,3-tricarboxylate + H2O (R04425, EC 4.2.1.99). Catalysed by aconitate hydratase A / 2-methylisocitrate dehydratase: M446_3664.
  Nitrous oxide <=> Nitrogen. Nitrogen + 2 Ferricytochrome c + H2O <=> Nitrous oxide + 2 Ferrocytochrome c + 2 H+ (R02804, EC 1.7.2.4). Catalysed by nitrous-oxide reductase: M446_2861.
  Acetate <=> Acetyl-CoA. ATP + Acetate + CoA <=> ADP + Acetyl-CoA + Orthophosphate (R00229, EC 6.2.1.13). Catalysed by acetate---CoA ligase (ADP-forming): M446_3477.
  Acetaldehyde <=> Acetate. Acetaldehyde + NADP+ + H2O <=> Acetate + NADPH + H+ (R00711, EC 1.2.1.-). Catalysed by aldehyde dehydrogenase: M446_2779, M446_3615, M446_6813.
  Acetylene <=> Ethylene. Acetylene + Reduced ferredoxin + 2 H+ + ATP + H2O <=> Ethylene + Oxidized ferredoxin + ADP + Orthophosphate (R05496, EC 1.18.6.1). Catalysed by nitrogenase molybdenum-iron protein alpha chain: M446_3535; nitrogenase iron protein NifH: M446_3534; nitrogenase molybdenum-iron protein beta chain: M446_3536.
  Glycolate <=> Glyoxylate. Glycolate + NADP+ <=> Glyoxylate + NADPH + H+ (R00465, EC 1.1.1.79). Catalysed by glyoxylate/hydroxypyruvate reductase: M446_0667, M446_3560.
  Glycolate <=> Glyoxylate. Glycolate + Oxygen <=> Glyoxylate + Hydrogen peroxide (R00475, EC 1.1.3.15). Catalysed by glycolate dehydrogenase FAD-linked subunit: M446_3033; glycolate dehydrogenase FAD-binding subunit: M446_1765; glycolate dehydrogenase iron-sulfur subunit: M446_1761.
  Glycolate <=> Glyoxylate. Glycolate + Acceptor <=> Glyoxylate + Reduced acceptor (R00476, EC 1.1.99.14). Catalysed by glycolate dehydrogenase FAD-linked subunit: M446_3033; glycolate dehydrogenase FAD-binding subunit: M446_1765; glycolate dehydrogenase iron-sulfur subunit: M446_1761.
  Glycolate <=> Glyoxylate. Glycolate + NAD+ <=> Glyoxylate + NADH + H+ (R00717, EC 1.1.1.26, 1.1.1.29). Catalysed by glyoxylate reductase: M446_2232; glycerate dehydrogenase: M446_6553.
  Fumarate + Acetoacetate <=> 4-Fumarylacetoacetate. Acetoacetate + Fumarate <=> 4-Fumarylacetoacetate + H2O (R01364, EC 3.7.1.2). Catalysed by fumarylacetoacetase: M446_2533; fumarylacetoacetate (FAA) hydrolase: M446_2715.
  (S)-Malate <=> Glyoxylate. (S)-Malate + CoA <=> Acetyl-CoA + H2O + Glyoxylate (R00472, EC 2.3.3.9). Catalysed by malate synthase: M446_3652.
  Pyruvate <=> Phosphoenolpyruvate. ATP + Pyruvate <=> ADP + Phosphoenolpyruvate (R00200, EC 2.7.1.40). Catalysed by pyruvate kinase: M446_5207, M446_6176, M446_6782.
  Pyruvate <=> Acetyl-CoA. Pyruvate + CoA + NAD+ <=> Acetyl-CoA + CO2 + NADH + H+ (R00209, EC 1.2.1.104). Catalysed by pyruvate dehydrogenase E1 component subunit alpha: M446_5896; pyruvate dehydrogenase E1 component subunit beta: M446_5897; pyruvate dehydrogenase E1 component: M446_1239, M446_5261, M446_6301; dihydrolipoyl dehydrogenase: M446_1241, M446_2168, M446_5901, M446_6299; pyruvate dehydrogenase E2 component (dihydrolipoyllysine-residue acetyltransferase): M446_1240, M446_5262, M446_5900, M446_6300.
  Pyruvate + Succinate semialdehyde <=> 2,4-Dihydroxyhept-2-enedioate. Succinate semialdehyde + Pyruvate <=> 2,4-Dihydroxyhept-2-enedioate (R01647, EC 4.1.2.52). Catalysed by 4-hydroxy-2-oxoheptanedioate aldolase: M446_4880, M446_6205.
  Succinate semialdehyde <=> Succinate. Succinate semialdehyde + NAD+ + H2O <=> Succinate + NADH + H+ (R00713, EC 1.2.1.16). Catalysed by succinate-semialdehyde dehydrogenase / glutarate-semialdehyde dehydrogenase: M446_0786, M446_1176, M446_3846.
  Succinate semialdehyde <=> Succinate. Succinate semialdehyde + NADP+ + H2O <=> Succinate + NADPH + H+ (R00714, EC 1.2.1.16, 1.2.1.79). Catalysed by succinate-semialdehyde dehydrogenase / glutarate-semialdehyde dehydrogenase: M446_0786, M446_1176, M446_3846.
  (S)-3-Hydroxybutanoyl-CoA <=> Acetoacetyl-CoA. (S)-3-Hydroxybutanoyl-CoA + NADP+ <=> Acetoacetyl-CoA + NADPH + H+ (R01976, EC 1.1.1.157). Catalysed by 3-hydroxybutyryl-CoA dehydrogenase: M446_2005, M446_3297.
  4-Methylcatechol <=> 3-Methyl-cis,cis-hexadienedioate. 4-Methylcatechol + Oxygen <=> 3-Methyl-cis,cis-hexadienedioate (R05299, EC 1.13.11.1). Catalysed by catechol 1,2-dioxygenase: M446_1328.
  3-Methyl-cis,cis-hexadienedioate <=> 3-Methylmuconolactone (R09229, EC 5.5.1.1). Catalysed by muconate cycloisomerase: M446_1329, M446_3635.
  L-Glutamate <=> L-Glutamine. 2 L-Glutamate + NADP+ <=> L-Glutamine + 2-Oxoglutarate + NADPH + H+ (R00114, EC 1.4.1.13). Catalysed by glutamate synthase (NADPH) large chain: M446_1812; glutamate synthase (NADPH) small chain: M446_1811.
  L-Glutamate <=> 2-Oxoglutarate. L-Glutamate + NAD+ + H2O <=> 2-Oxoglutarate + Ammonia + NADH + H+ (R00243, EC 1.4.1.2). Catalysed by glutamate dehydrogenase: M446_3670, M446_3850.
  2-Oxoglutarate <=> Succinyl-CoA. 2-Oxoglutarate + CoA + NAD+ <=> Succinyl-CoA + CO2 + NADH + H+ (R08549, EC 1.2.1.105). Catalysed by 2-oxoglutarate dehydrogenase E1 component: M446_2164; dihydrolipoyl dehydrogenase: M446_1241, M446_2168, M446_5901, M446_6299; 2-oxoglutarate dehydrogenase E2 component (dihydrolipoamide succinyltransferase): M446_2166.
  4-Aminobutanoate <=> Succinate semialdehyde. 4-Aminobutanoate + Pyruvate <=> Succinate semialdehyde + L-Alanine (R10178, EC 2.6.1.96). Catalysed by 4-aminobutyrate---pyruvate transaminase: M446_3814.
  L-Glutamate <=> L-Glutamyl-tRNA(Glu). tRNA(Glu) + L-Glutamate + ATP <=> L-Glutamyl-tRNA(Glu) + Diphosphate + AMP (R05578, EC 6.1.1.17). Catalysed by glutamyl-tRNA synthetase: M446_0647, M446_2622.
  (S)-4-Amino-5-oxopentanoate <=> 5-Aminolevulinate. 5-Aminolevulinate <=> (S)-4-Amino-5-oxopentanoate (R02272, EC 5.4.3.8). Catalysed by glutamate-1-semialdehyde 2,1-aminomutase: M446_4623.
  5-Aminolevulinate <=> Porphobilinogen. 2 5-Aminolevulinate <=> Porphobilinogen + 2 H2O (R00036, EC 4.2.1.24). Catalysed by porphobilinogen synthase: M446_2426, M446_6834.
  Porphobilinogen <=> Hydroxymethylbilane. 4 Porphobilinogen + H2O <=> Hydroxymethylbilane + 4 Ammonia (R00084, EC 2.5.1.61). Catalysed by hydroxymethylbilane synthase: M446_0406.
  Hydroxymethylbilane <=> Uroporphyrinogen III. Hydroxymethylbilane <=> Uroporphyrinogen III + H2O (R03165, EC 4.2.1.75). Catalysed by uroporphyrinogen-III synthase: M446_4534.
  Uroporphyrinogen III <=> Precorrin 2. 2 S-Adenosyl-L-methionine + Uroporphyrinogen III <=> 2 S-Adenosyl-L-homocysteine + Precorrin 2 (R03194, EC 2.1.1.107). Catalysed by uroporphyrin-III C-methyltransferase / precorrin-2 dehydrogenase / sirohydrochlorin ferrochelatase: M446_3750.
  Precorrin 2 <=> Sirohydrochlorin. Precorrin 2 + NAD+ <=> Sirohydrochlorin + NADH + H+ (R03947, EC 1.3.1.76). Catalysed by uroporphyrin-III C-methyltransferase / precorrin-2 dehydrogenase / sirohydrochlorin ferrochelatase: M446_3750.
  Isocitrate <=> 2-Oxoglutarate. Isocitrate + NAD+ <=> 2-Oxoglutarate + CO2 + NADH + H+ (R00709, EC 1.1.1.41). Catalysed by isocitrate dehydrogenase (NAD+): M446_0777.
  3-Phospho-D-glycerate <=> 3-Phosphonooxypyruvate. 3-Phospho-D-glycerate + NAD+ <=> 3-Phosphonooxypyruvate + NADH + H+ (R01513, EC 1.1.1.95). Catalysed by D-3-phosphoglycerate dehydrogenase / 2-oxoglutarate reductase: M446_3767, M446_6394.
  D-Fructose 6-phosphate <=> D-Erythrose 4-phosphate. D-Fructose 6-phosphate + Orthophosphate <=> Acetyl phosphate + D-Erythrose 4-phosphate + H2O (R00761, EC 4.1.2.22). Catalysed by xylulose-5-phosphate/fructose-6-phosphate phosphoketolase: M446_3572.
  D-Fructose 6-phosphate <=> D-Fructose 1,6-bisphosphate. Diphosphate + D-Fructose 6-phosphate <=> Orthophosphate + D-Fructose 1,6-bisphosphate (R00764, EC 2.7.1.90). Catalysed by diphosphate-dependent phosphofructokinase: M446_1760.
  D-Ribose 5-phosphate <=> 5-Phospho-alpha-D-ribose 1-diphosphate. ATP + D-Ribose 5-phosphate <=> AMP + 5-Phospho-alpha-D-ribose 1-diphosphate (R01049, EC 2.7.6.1). Catalysed by ribose-phosphate pyrophosphokinase: M446_6074.
  L-Lysine <=> N6-Hydroxy-L-lysine. L-Lysine + Oxygen + NADPH + H+ <=> N6-Hydroxy-L-lysine + NADP+ + H2O (R00448, EC 1.14.13.59). Catalysed by lysine N6-hydroxylase: M446_5059.
  N6-Hydroxy-L-lysine <=> N6-Acetyl-N6-hydroxy-L-lysine. Acetyl-CoA + N6-Hydroxy-L-lysine <=> CoA + N6-Acetyl-N6-hydroxy-L-lysine (R03168, EC 2.3.1.102). Catalysed by acetyl CoA:N6-hydroxylysine acetyl transferase: M446_5061.
  N6-Acetyl-N6-hydroxy-L-lysine <=> N2-Citryl-N6-acetyl-N6-hydroxy-L-lysine. Citrate + N6-Acetyl-N6-hydroxy-L-lysine + ATP <=> N2-Citryl-N6-acetyl-N6-hydroxy-L-lysine + AMP + Diphosphate (R10090, EC 6.3.2.38). Catalysed by N2-citryl-N6-acetyl-N6-hydroxylysine synthase: M446_5062.
  N2-Citryl-N6-acetyl-N6-hydroxy-L-lysine <=> Aerobactin. N2-Citryl-N6-acetyl-N6-hydroxy-L-lysine + N6-Acetyl-N6-hydroxy-L-lysine + ATP <=> Aerobactin + AMP + Diphosphate (R10091, EC 6.3.2.39). Catalysed by aerobactin synthase: M446_5060.
  D-Lysine <=> 6-Amino-2-oxohexanoate. D-Lysine + 2-Oxo acid <=> 6-Amino-2-oxohexanoate + D-Amino acid (R02851, EC 2.6.1.21). Catalysed by D-alanine transaminase: M446_6843.
  L-Serine <=> O-Acetyl-L-serine. L-Serine + Acetyl-CoA <=> O-Acetyl-L-serine + CoA (R00586, EC 2.3.1.30). Catalysed by serine O-acetyltransferase: M446_2401, M446_3579.
  Hydrogen sulfide + O-Acetyl-L-serine <=> Acetate + L-Cysteine. O-Acetyl-L-serine + Hydrogen sulfide <=> L-Cysteine + Acetate (R00897, EC 2.5.1.47). Catalysed by cysteine synthase: M446_2323, M446_4466.
  L-Serine <=> 5,10-Methylenetetrahydromethanopterin. L-Serine + 5,6,7,8-Tetrahydromethanopterin <=> 5,10-Methylenetetrahydromethanopterin + Glycine + H2O (R09099, EC 2.1.2.1). Catalysed by glycine hydroxymethyltransferase: M446_3104, M446_5373.
  5,10-Methylenetetrahydromethanopterin <=> 5,10-Methenyltetrahydromethanopterin. 5,10-Methylenetetrahydromethanopterin + NADP+ <=> 5,10-Methenyltetrahydromethanopterin + NADPH (R08059, EC 1.5.1.-). Catalysed by methylenetetrahydrofolate/methylenetetrahydromethanopterin dehydrogenase (NADP+): M446_6554; methylene-tetrahydromethanopterin dehydrogenase: M446_5778.
  2-Phospho-D-glycerate <=> 3-Phospho-D-glycerate (R01518, EC 5.4.2.11). Catalysed by 2,3-bisphosphoglycerate-dependent phosphoglycerate mutase: M446_2067.
  alpha-D-Glucose 6-phosphate <=> beta-D-Fructose 6-phosphate (R02740, EC 5.3.1.9). Catalysed by transaldolase / glucose-6-phosphate isomerase: M446_6706.
  Toluate <=> cis-1,2-Dihydroxy-4-methylcyclohexa-3,5-diene-1-carboxylate. Toluate + Oxygen + NADPH + H+ <=> cis-1,2-Dihydroxy-4-methylcyclohexa-3,5-diene-1-carboxylate + NADP+ (R05291, EC 1.14.12.-). Catalysed by benzoate/toluate 1,2-dioxygenase subunit alpha: M446_1324; benzoate/toluate 1,2-dioxygenase subunit beta: M446_1325; benzoate/toluate 1,2-dioxygenase reductase component: M446_1326.
  cis-1,2-Dihydroxy-4-methylcyclohexa-3,5-diene-1-carboxylate <=> 4-Methylcatechol. cis-1,2-Dihydroxy-4-methylcyclohexa-3,5-diene-1-carboxylate + NADP+ <=> 4-Methylcatechol + CO2 + NADPH + H+ (R05293, EC 1.3.1.67). Catalysed by dihydroxycyclohexadiene carboxylate dehydrogenase: M446_1327.
  Homogentisate <=> 4-Maleylacetoacetate. Homogentisate + Oxygen <=> 4-Maleylacetoacetate (R02519, EC 1.13.11.5). Catalysed by homogentisate 1,2-dioxygenase: M446_2532.
  3-Fumarylpyruvate <=> Fumarate + Pyruvate. 3-Fumarylpyruvate + H2O <=> Fumarate + Pyruvate (R01085, EC 3.7.1.20). Catalysed by fumarylpyruvate hydrolase: M446_5002, M446_5203.
  4-Hydroxybenzoate <=> Phenol. 4-Hydroxybenzoate <=> Phenol + CO2 (R01238, EC 4.1.1.61). Catalysed by flavin prenyltransferase: M446_1308.
  Phenol <=> Catechol. Phenol + Oxygen + NADPH + H+ <=> Catechol + NADP+ + H2O (R00815, EC 1.14.13.7). Catalysed by phenol 2-monooxygenase (NADPH): M446_6872.
  3,4-Dihydroxybenzoate <=> 3-Carboxy-cis,cis-muconate. 3,4-Dihydroxybenzoate + Oxygen <=> 3-Carboxy-cis,cis-muconate (R01631, EC 1.13.11.3). Catalysed by protocatechuate 3,4-dioxygenase, alpha subunit: M446_4652; protocatechuate 3,4-dioxygenase, beta subunit: M446_4651.
  Formate <=> CO2. Formate + NAD+ <=> H+ + CO2 + NADH (R00519, EC 1.17.1.9). Catalysed by formate dehydrogenase major subunit: M446_3087, M446_3266, M446_5829, M446_5830; formate dehydrogenase iron-sulfur subunit: M446_2353, M446_3088, M446_5827; formate dehydrogenase subunit delta: M446_2356; formate dehydrogenase subunit gamma: M446_2352, M446_3089; formate dehydrogenase beta subunit: M446_3267.
  4-Hydroxybenzoate <=> 3,4-Dihydroxybenzoate. 4-Hydroxybenzoate + Oxygen + NADPH + H+ <=> 3,4-Dihydroxybenzoate + NADP+ + H2O (R01298, EC 1.14.13.2). Catalysed by p-hydroxybenzoate 3-monooxygenase: M446_6220.
  Benzoate <=> (1R,6S)-1,6-Dihydroxycyclohexa-2,4-diene-1-carboxylate. Benzoate + NADPH + H+ + Oxygen <=> (1R,6S)-1,6-Dihydroxycyclohexa-2,4-diene-1-carboxylate + NADP+ (R05622, EC 1.14.12.10). Catalysed by benzoate/toluate 1,2-dioxygenase subunit alpha: M446_1324; benzoate/toluate 1,2-dioxygenase subunit beta: M446_1325; benzoate/toluate 1,2-dioxygenase reductase component: M446_1326.
  2,3-Dihydroxytoluene <=> 2-Hydroxy-6-keto-2,4-heptadienoate. 2,3-Dihydroxytoluene + Oxygen <=> 2-Hydroxy-6-keto-2,4-heptadienoate (R04089, EC 1.13.11.2). Catalysed by catechol 2,3-dioxygenase: M446_4513.
  Formylmethanofuran <=> Formate. Formylmethanofuran + H2O <=> Formate + Methanofuran (R08060, EC 1.2.7.12). Catalysed by formylmethanofuran dehydrogenase subunit A: M446_5775; formylmethanofuran dehydrogenase subunit B: M446_5776; formylmethanofuran dehydrogenase subunit C: M446_5773.
  6-Hydroxynicotinate <=> 6-Oxo-1,4,5,6-tetrahydronicotinate. 6-Hydroxynicotinate + Reduced ferredoxin <=> 6-Oxo-1,4,5,6-tetrahydronicotinate + Oxidized ferredoxin (R03164, EC 1.3.7.1). Catalysed by 6-hydroxynicotinate reductase: M446_1984.
  Formaldehyde <=> 5,10-Methylenetetrahydromethanopterin. 5,6,7,8-Tetrahydromethanopterin + Formaldehyde <=> 5,10-Methylenetetrahydromethanopterin + H2O (R08058, EC 4.2.1.147). Catalysed by 5,6,7,8-tetrahydromethanopterin hydro-lyase: M446_4369, M446_5783.
  3-Cresol <=> 2,3-Dihydroxytoluene. 3-Cresol + Oxygen + NADPH + H+ <=> 2,3-Dihydroxytoluene + NADP+ + H2O (R03566, EC 1.14.13.7). Catalysed by phenol 2-monooxygenase (NADPH): M446_6872.
  3-Hydroxybenzaldehyde <=> 3-Hydroxybenzoate. 3-Hydroxybenzaldehyde + NAD+ + H2O <=> 3-Hydroxybenzoate + NADH + H+ (R07667, EC 1.2.1.28). Catalysed by benzaldehyde dehydrogenase (NAD): M446_3479.
  4-Hydroxybenzaldehyde <=> 4-Hydroxybenzoate. 4-Hydroxybenzaldehyde + NAD+ + H2O <=> 4-Hydroxybenzoate + NADH + H+ (R01293, EC 1.2.1.28). Catalysed by benzaldehyde dehydrogenase (NAD): M446_3479.
  2-Dehydro-3-deoxy-D-gluconate <=> (4S)-4,6-Dihydroxy-2,5-dioxohexanoate. 2-Dehydro-3-deoxy-D-gluconate + NAD+ <=> (4S)-4,6-Dihydroxy-2,5-dioxohexanoate + NADH + H+ (R01542, EC 1.1.1.127). Catalysed by 2-dehydro-3-deoxy-D-gluconate 5-dehydrogenase: M446_1709.
  L-Aspartate 4-semialdehyde <=> (2S,4S)-4-Hydroxy-2,3,4,5-tetrahydrodipicolinate. L-Aspartate 4-semialdehyde + Pyruvate <=> (2S,4S)-4-Hydroxy-2,3,4,5-tetrahydrodipicolinate + H2O (R10147, EC 4.3.3.7). Catalysed by 4-hydroxy-tetrahydrodipicolinate synthase: M446_0697, M446_3300, M446_3845, M446_6171.
  Pimeloyl-CoA <=> 6-Carboxyhex-2-enoyl-CoA. Pimeloyl-CoA + NAD+ <=> 6-Carboxyhex-2-enoyl-CoA + NADH + H+ (R05311, EC 1.3.1.62). Catalysed by pimeloyl-CoA dehydrogenase large subunit: M446_0233; pimeloyl-CoA dehydrogenase small subunit: M446_0232.
  3-Hydroxypimeloyl-CoA <=> 3-Oxopimeloyl-CoA. 3-Hydroxypimeloyl-CoA + NAD+ <=> 3-Oxopimeloyl-CoA + NADH + H+ (R05305, EC 1.1.1.35). Catalysed by 3-hydroxyacyl-CoA dehydrogenase / enoyl-CoA hydratase / 3-hydroxybutyryl-CoA epimerase: M446_3281; 3-hydroxyacyl-CoA dehydrogenase: M446_0234.
  3-Oxopimeloyl-CoA <=> Glutaryl-CoA. 3-Oxopimeloyl-CoA + CoA <=> Glutaryl-CoA + Acetyl-CoA (R05586, EC 2.3.1.16). Catalysed by acetyl-CoA acyltransferase: M446_0235.
  Xanthine <=> Urate. Xanthine + NAD+ + H2O <=> Urate + NADH + H+ (R02103, EC 1.17.1.4). Catalysed by xanthine dehydrogenase YagR molybdenum-binding subunit: M446_0294, M446_2560, M446_2671; xanthine dehydrogenase YagS FAD-binding subunit: M446_0293, M446_2561, M446_2670; xanthine dehydrogenase small subunit: M446_1982; xanthine dehydrogenase YagT iron-sulfur-binding subunit: M446_0292, M446_2562, M446_2669.
  Urate <=> 5-Hydroxyisourate. Urate + Oxygen + H2O <=> 5-Hydroxyisourate + Hydrogen peroxide (R02106, EC 1.7.3.3). Catalysed by urate oxidase: M446_5249.
  5-Hydroxyisourate <=> 5-Hydroxy-2-oxo-4-ureido-2,5-dihydro-1H-imidazole-5-carboxylate. 5-Hydroxyisourate + H2O <=> 5-Hydroxy-2-oxo-4-ureido-2,5-dihydro-1H-imidazole-5-carboxylate (R06601, EC 3.5.2.17). Catalysed by 5-hydroxyisourate hydrolase: M446_4040.
  (S)-Allantoin <=> Allantoate. (S)-Allantoin + H2O <=> Allantoate (R02425, EC 3.5.2.5). Catalysed by allantoinase: M446_5068.
  Urea <=> HCO3- + Ammonia. Urea + 2 H2O <=> HCO3- + 2 Ammonia (R13420, EC 3.5.1.5). Catalysed by urease subunit alpha: M446_2211; urease subunit gamma/beta: M446_2213.
  Ammonia <=> L-Glutamine. ATP + L-Glutamate + Ammonia <=> ADP + Orthophosphate + L-Glutamine (R00253, EC 6.3.1.2). Catalysed by glutamine synthetase: M446_4572, M446_6588.
  Allantoate <=> (S)-Ureidoglycine. Allantoate + H2O <=> (S)-Ureidoglycine + Ammonia + CO2 (R02423, EC 3.5.3.9). Catalysed by allantoate deiminase: M446_1838.
  (S)-Allantoin <=> (R)(-)-Allantoin (R03925, EC 5.1.99.3). Catalysed by allantoin racemase: M446_0467, M446_5283.
  1,3,7-Trimethyluric acid <=> 3,6,8-Trimethylallantoin. 1,3,7-Trimethyluric acid + Oxygen + 2 H2O <=> 3,6,8-Trimethylallantoin + CO2 + Hydrogen peroxide (R07981, EC 1.7.3.3). Catalysed by urate oxidase: M446_5249.
  Acrylic acid <=> Acrylamide. Acrylic acid + Ammonia <=> Acrylamide + H2O (R05551, EC 3.5.1.4). Catalysed by amidase: M446_0555, M446_0600, M446_1681.
  Acrylamide <=> Acrylonitrile. Acrylamide <=> Acrylonitrile + H2O (R05379, EC 4.2.1.84). Catalysed by nitrile hydratase subunit alpha: M446_6960; nitrile hydratase subunit beta: M446_6961.
  3'-Phosphoadenylyl sulfate <=> Adenylyl sulfate. 3'-Phosphoadenylyl sulfate + H2O <=> Adenylyl sulfate + Orthophosphate (R00508, EC 3.1.3.7). Catalysed by 3'(2'), 5'-bisphosphate nucleotidase: M446_4841.
  Sulfite <=> Sulfate. Sulfite + H2O + 2 Ferricytochrome c <=> Sulfate + 2 Ferrocytochrome c + 2 H+ (R00528, EC 1.8.2.1). Catalysed by sulfite dehydrogenase (cytochrome) subunit B: M446_6452; sulfite dehydrogenase (cytochrome) subunit A: M446_6453.
  O-Succinyl-L-homoserine + Hydrogen sulfide <=> L-Homocysteine + Succinate (R01288, EC 2.5.1.48). Catalysed by cystathionine gamma-synthase: M446_1414, M446_3453.
  3-Oxoadipate <=> 2-Maleylacetate. 3-Oxoadipate + NAD+ <=> 2-Maleylacetate + NADH + H+ (R02988, EC 1.3.1.32). Catalysed by maleylacetate reductase: M446_1960.
  3-Oxoadipate <=> 2-Maleylacetate. 3-Oxoadipate + NADP+ <=> 2-Maleylacetate + NADPH + H+ (R02989, EC 1.3.1.32). Catalysed by maleylacetate reductase: M446_1960.
  Methanethiol <=> Hydrogen sulfide. Methanethiol + Oxygen + H2O <=> Hydrogen sulfide + Formaldehyde + Hydrogen peroxide (R01851, EC 1.8.3.4). Catalysed by methanethiol oxidase: M446_1126.
  Methanethiol <=> Dimethyl sulfide. S-Adenosyl-L-methionine + Methanethiol <=> S-Adenosyl-L-homocysteine + Dimethyl sulfide (R11546, EC 2.1.1.334). Catalysed by methanethiol S-methyltransferase: M446_6423.
  Nitrogen <=> Ammonia. 16 ATP + Nitrogen + 8 Reduced ferredoxin + 8 H+ + 16 H2O <=> 16 Orthophosphate + 16 ADP + 8 Oxidized ferredoxin + 2 Ammonia + Hydrogen (R05185, EC 1.18.6.1). Catalysed by nitrogenase molybdenum-iron protein alpha chain: M446_3535; nitrogenase iron protein NifH: M446_3534; nitrogenase molybdenum-iron protein beta chain: M446_3536.
  Thiosulfate <=> Sulfite. Thiosulfate + Cyanide ion <=> Sulfite + Thiocyanate (R01931, EC 2.8.1.1). Catalysed by thiosulfate/3-mercaptopyruvate sulfurtransferase: M446_5874.
  Parapyruvate <=> Pyruvate. Parapyruvate <=> 2 Pyruvate (R00008, EC 4.1.3.17). Catalysed by 4-hydroxy-4-methyl-2-oxoglutarate aldolase: M446_1837.
  D-Glucose 1-phosphate <=> UDP-glucose. UTP + D-Glucose 1-phosphate <=> Diphosphate + UDP-glucose (R00289, EC 2.7.7.9). Catalysed by UTP--glucose-1-phosphate uridylyltransferase: M446_1805.
  UDP-glucose <=> UDP-glucuronate. UDP-glucose + H2O + 2 NAD+ <=> UDP-glucuronate + 2 NADH + 2 H+ (R00286, EC 1.1.1.22). Catalysed by UDPglucose 6-dehydrogenase: M446_5192.
  4-Carboxy-4-hydroxy-2-oxoadipate <=> Pyruvate + Oxaloacetate. 4-Carboxy-4-hydroxy-2-oxoadipate <=> Oxaloacetate + Pyruvate (R00350, EC 4.1.3.17). Catalysed by 4-hydroxy-4-methyl-2-oxoglutarate aldolase: M446_1837.
  O-Phospho-L-serine <=> L-Serine. O-Phospho-L-serine + H2O <=> L-Serine + Orthophosphate (R00582, EC 3.1.3.3). Catalysed by phosphoserine phosphatase: M446_6188.
  Ethanol <=> Acetaldehyde. Ethanol + NAD+ <=> Acetaldehyde + NADH + H+ (R00754, EC 1.1.1.1). Catalysed by alcohol dehydrogenase, propanol-preferring: M446_6106.
  D-Fructose 1-phosphate <=> Glycerone phosphate. D-Fructose 1-phosphate <=> Glycerone phosphate + D-Glyceraldehyde (R02568, EC 4.1.2.13). Catalysed by fructose-bisphosphate aldolase, class II: M446_6004.
  alpha-D-Glucose <=> beta-D-Glucose (R01602, EC 5.1.3.3). Catalysed by aldose 1-epimerase: M446_4631.
